Amino acid metabolism: Valine, Leucine and Isoleucine biosynthesis in Synechococcus elongatus PCC 7942 = FACHB-805
Subsystem of Model_iJB785 (Doeme/ISB18), a genome-scale metabolic model of Synechococcus elongatus PCC 7942 = FACHB-805. It holds 21 reactions and 11 genes.

1. Leucine transaminase, EC 2.6.1.42, 2.6.1.6, 2.6.1.67
   L-Leucine + 2-Oxoglutarate <=> 4-Methyl-2-oxopentanoate + L-Glutamate  (cytosol)
   Genes: Synpcc7942_1029

2. Isoleucine transaminase, EC 2.6.1.42
   2-Oxoglutarate + L-Isoleucine <=> L-Glutamate + (S)-3-Methyl-2-oxopentanoic acid  (cytosol)
   Genes: Synpcc7942_1029

3. Valine transaminase, EC 2.6.1.42, 2.6.1.6
   L-Valine + 2-Oxoglutarate <=> L-Glutamate + 3-Methyl-2-oxobutanoic acid  (cytosol)
   Genes: Synpcc7942_1029

4. Valine-pyruvate aminotransferase, EC 2.6.1.66
   L-Alanine + 3-Methyl-2-oxobutanoic acid => Pyruvate + L-Valine  (cytosol)
   Genes: Synpcc7942_2258

5. Acetolactate synthase (step 1)
   Pyruvate + H+ + Thiamin diphosphate => CO2 + 2-(alpha-Hydroxyethyl)thiamine diphosphate  (cytosol)
   Genes: Synpcc7942_0139 and Synpcc7942_2434

6. Acetolactate synthase (step 2)
   Pyruvate + 2-(alpha-Hydroxyethyl)thiamine diphosphate => 2-Acetolactate + Thiamin diphosphate  (cytosol)
   Genes: Synpcc7942_0139 and Synpcc7942_2434

7. Acetohydroxy acid isomeroreductase
   2-Acetolactate + H+ + NADPH => 2,3-Dihydroxy-3-methylbutanoate + NADP+  (cytosol)
   Genes: Synpcc7942_1552

8. Dihydroxy-acid dehydratase (2,3-dihydroxy-3-methylbutanoate), EC 4.2.1.9
   2,3-Dihydroxy-3-methylbutanoate => H2O + 3-Methyl-2-oxobutanoic acid  (cytosol)
   Genes: Synpcc7942_0626

9. 2-isopropylmalate synthase, EC 2.3.3.13
   H2O + Acetyl-CoA + 3-Methyl-2-oxobutanoic acid => CoA + H+ + (2S)-2-Isopropylmalate  (cytosol)
   Genes: Synpcc7942_0428

10. 3-isopropylmalate dehydratase
   (2S)-2-Isopropylmalate => H2O + 2-Isopropylmaleate  (cytosol)
   Genes: Synpcc7942_1898 and Synpcc7942_2548

11. 3-isopropylmalate dehydratase, 3-Carboxy-2-hydroxy-4-methylpentanoate forming
   H2O + 2-Isopropylmaleate => (2R,3S)-3-Isopropylmalate  (cytosol)
   Genes: Synpcc7942_1898 and Synpcc7942_2548

12. 3-isopropylmalate dehydrogenase, EC 1.1.1.85
   (2R,3S)-3-Isopropylmalate + NAD+ => (2S)-2-Isopropyl-3-oxosuccinate + NADH + H+  (cytosol)
   Genes: Synpcc7942_1505

13. 2-Oxo-4-methyl-3-carboxypentanoate decarboxylation, EC 1.1.1.85
   (2S)-2-Isopropyl-3-oxosuccinate + H+ => CO2 + 4-Methyl-2-oxopentanoate  (cytosol)

14. 2-aceto-2-hydroxybutanoate synthase (step 2)
   2-Oxobutanoate + 2-(alpha-Hydroxyethyl)thiamine diphosphate => (S)-2-Aceto-2-hydroxybutanoate + Thiamin diphosphate  (cytosol)
   Genes: Synpcc7942_0139 and Synpcc7942_2434

15. Ketol-acid reductoisomerase, EC 1.1.1.86, 5.4.99.3
   (S)-2-Aceto-2-hydroxybutanoate => (R)-3-Hydroxy-3-methyl-2-oxopentanoate  (cytosol)
   Genes: Synpcc7942_1552

16. Ketol-acid reductoisomerase, (R)-2,3-Dihydroxy-3-methylpentanoate forming, EC 1.1.1.86
   (R)-3-Hydroxy-3-methyl-2-oxopentanoate + H+ + NADPH => (R)-2,3-Dihydroxy-3-methylpentanoate + NADP+  (cytosol)
   Genes: Synpcc7942_1552

17. Dihydroxy-acid dehydratase (2,3-dihydroxy-3-methylpentanoate), EC 4.2.1.9
   (R)-2,3-Dihydroxy-3-methylpentanoate => H2O + (S)-3-Methyl-2-oxopentanoic acid  (cytosol)
   Genes: Synpcc7942_0626

18. Citramalate synthase
   Pyruvate + H2O + Acetyl-CoA => CoA + H+ + (R)-2-Methylmalate  (cytosol)
   Genes: Synpcc7942_0428 or Synpcc7942_1410

19. Citramalate dehydratase
   (R)-2-Methylmalate <=> 2-Methylmaleate + H2O  (cytosol)
   Genes: Synpcc7942_1898 and Synpcc7942_2548

20. 3-methylmalate hydratase, EC 4.2.1.35
   2-Methylmaleate + H2O <=> D-erythro-3-Methylmalate  (cytosol)
   Genes: Synpcc7942_1898 and Synpcc7942_2548

21. D-erythro-3-methylmalate: NAD oxidoreductase
   D-erythro-3-Methylmalate + NAD+ => CO2 + NADH + 2-Oxobutanoate  (cytosol)
   Genes: Synpcc7942_1505